Model Exported from COBRA Toolbox (emilpaulitz/PCM): Nucleotide metabolism
Organism: Arabidopsis thaliana
40 reactions and 42 genes.

- adenylo-succinate -> Adenosine 5-monophosphate + Fumarate in the chloroplast. N6-(1,2-dicarboxyethyl)AMP AMP-lyase (fumarate-forming) (EC 4.3.2.2), no gene assigned.
- Adenosine 5-triphosphate + Adenosine 5-monophosphate <-> 2 Adenosine 5-diphosphate in the chloroplast. ATP:AMP phosphotransferase (EC 2.7.4.3), encoded by KI387_002584.
- Adenosine 5-triphosphate + Uridine 5-phosphate <-> Adenosine 5-diphosphate + Uridine diphosphate in the chloroplast. ATP:UMP phosphotransferase (EC 2.7.4.14, 2.7.4.22), encoded by AT3G18680 [At3g18680].
- Adenosine 5-triphosphate + H+, proton + dTDP <-> Adenosine 5-diphosphate + dTTP in the chloroplast. ATP:dTDP phosphotransferase (EC 2.7.4.6), encoded by NDPK3 [At4g11010] or NDPK2 [At5g63310] or AT4G23900 [At4g23900].
- Adenosine 5-triphosphate + H+, proton + dCDP <-> Adenosine 5-diphosphate + dCTP in the chloroplast. ATP:dCDP phosphotransferase (EC 2.7.4.6), encoded by NDPK3 [At4g11010] or NDPK2 [At5g63310] or AT4G23900 [At4g23900].
- Adenosine 5-triphosphate + dUDP <-> Adenosine 5-diphosphate + dUTP in the chloroplast. ATP:dUDP phosphotransferase (EC 2.7.4.6), encoded by NDPK3 [At4g11010] or NDPK2 [At5g63310] or AT4G23900 [At4g23900].
- Adenosine 5-triphosphate + GMP <-> Adenosine 5-diphosphate + Guanosine diphosphate + 2 H+, proton in the chloroplast. ATP:GMP phosphotransferase (EC 2.7.4.8), encoded by AT3G06200 [At3g06200]. Imported from aragem model, gpr from Uniprot
- Adenosine 5-triphosphate + Cytidine 5-monophosphate <-> Adenosine 5-diphosphate + CDP in the chloroplast. ATP:CMP phosphotransferase (EC 2.7.4.14, 2.7.4.25), encoded by A0A699GDF5. Imported from aragem model, gpr from Uniprot
- Adenosine 5-diphosphate + Thioredoxin -> H2O, water + dADP + Thioredoxin disulfide in the chloroplast. 2'-deoxyadenosine 5'-diphosphate:oxidized-thioredoxin 2'-oxidoreductase (EC 1.17.4.1), no gene assigned. Evidence and GPR from Uniprot or BRENDA
- H2O, water + Adenosine 5-triphosphate -> Diphosphate, Pyrophosphate + Adenosine 5-monophosphate + H+, proton in the chloroplast. ATP pyrophosphohydrolase (EC 3.1.4.1, 3.6.1.8, 3.6.1.9), no gene assigned.
- Diphosphate, Pyrophosphate + Adenosine 5-monophosphate <-> 5-Phosphoribosyl 1-pyrophosphate + Adenine in the chloroplast. AMP:diphosphate phospho-D-ribosyltransferase (EC 2.4.2.7), encoded by APT1 [At1g27450].
- Diphosphate, Pyrophosphate + Uridine 5-phosphate <-> Uracil + 5-Phosphoribosyl 1-pyrophosphate in the chloroplast. UMP:diphosphate phospho-alpha-D-ribosyltransferase (EC 2.4.2.9), encoded by UPP [At3g53900].
- H2O, water + Adenosine 5-monophosphate -> Orthophosphate + Adenosine in the chloroplast. adenosine 5'-monophosphate phosphohydrolase (EC 3.1.3.5), encoded by GRMZM2G044819_T01.CDS or GRMZM2G044819_T02.CDS or GRMZM2G044819_T03.CDS. Evidence and GPR from Uniprot or BRENDA
- Adenosine 5-triphosphate + Adenosine -> Adenosine 5-diphosphate + Adenosine 5-monophosphate + H+, proton in the chloroplast. ATP:adenosine 5'-phosphotransferase (EC 2.7.1.20), encoded by GRMZM2G144245_T01.CDS or GRMZM2G051842_T01.CDS or GRMZM2G171400_T01.CDS or GRMZM2G473104_T01.CDS or GRMZM2G072091_T01.CDS or GRMZM2G121128_T01.CDS or GRMZM2G051842_T02.CDS. Evidence and GPR from Uniprot or BRENDA
- H2O, water + Adenosine 5-monophosphate + H+, proton -> Ammonia + Inosine 5-Monophosphate in the chloroplast. AMP aminohydrolase (EC 3.5.4.17, 3.5.4.6), encoded by Potri.006G102000 or Potri.016G119300 or Potri.010G034800. Evidence and GPR from Uniprot or BRENDA
- H2O, water + NAD+ + H+, proton + Inosine 5-Monophosphate <-> NADH + Xanthosine 5'-phosphate in the chloroplast. IMP:NAD+ oxidoreductase (EC 1.1.1.205), encoded by GRMZM2G035042_T01.CDS. Evidence and GPR from Uniprot or BRENDA
- H2O, water + Adenosine 5-triphosphate + Glutamine + Xanthosine 5'-phosphate -> Diphosphate, Pyrophosphate + Adenosine 5-monophosphate + Glutamate + 2 H+, proton + GMP in the chloroplast. xanthosine-5'-phosphate:L-glutamine amido-ligase (AMP-forming) (EC 6.3.5.2), encoded by GRMZM2G029573_T02.CDS or GRMZM2G029573_T03.CDS or GRMZM2G029573_T04.CDS or GRMZM2G147450_T03.CDS or GRMZM2G147450_T01.CDS or GRMZM2G147450_T02.CDS or GRMZM2G029573_T01.CDS. Evidence and GPR from Uniprot or BRENDA
- Adenosine 5-triphosphate + H+, proton + dGDP -> Adenosine 5-diphosphate + dGTP in the chloroplast. ATP:dGDP phosphotransferase (EC 2.7.4.6), encoded by NDPK3 [At4g11010] or NDPK2 [At5g63310] or AT4G23900 [At4g23900].
- Adenosine 5-triphosphate + H+, proton + dTMP -> Adenosine 5-diphosphate + dTDP in the chloroplast. ATP:dTMP phosphotransferase (EC 2.7.4.12, 2.7.4.9), no gene assigned. Imported from aragem model, gpr from Uniprot
- Adenosine 5-triphosphate + H+, proton + Deoxyuridine -> Adenosine 5-diphosphate + dUMP in the chloroplast. ATP:deoxyuridine 5'-phosphotransferase (EC 2.7.1.145, 2.7.1.21), no gene assigned. Imported from aragem model, gpr from Uniprot
- NADPH + H+, proton + 5,10-Methylenetetrahydrofolate + dUMP -> NADP+ + 5,6,7,8-Tetrahydrofolate + dTMP in the chloroplast. 5,10-methylenetetrahydrofolate,NADPH:dUMP C-methyltransferase (EC 2.1.1.148), encoded by GRMZM2G003109_T01.CDS or GRMZM2G161337_T02.CDS or GRMZM2G161337_T01.CDS or GRMZM2G161337_T03.CDS or AC206201.3_FGT004.CDS. Evidence and GPR from Uniprot or BRENDA
- Guanosine diphosphate + 3 H+, proton + Thioredoxin -> H2O, water + dGDP + Thioredoxin disulfide in the chloroplast. 2'-deoxyguanosine 5'-diphosphate:oxidized-thioredoxin 2'-oxidoreductase (EC 1.17.4.1), no gene assigned. Evidence and GPR from Uniprot or BRENDA
- H2O, water + Guanosine triphosphate -> Orthophosphate + Guanosine diphosphate + H+, proton in the chloroplast. GTP phosphohydrolase (EC 3.6.1.5, 3.6.5.1, 3.6.5.2, 3.6.5.3), encoded by OtCpg00250. Imported from aragem model, gpr from Uniprot
- 3 H+, proton + CDP + Thioredoxin -> H2O, water + dCDP + Thioredoxin disulfide in the chloroplast. 2'-deoxycytidine diphosphate:oxidized-thioredoxin 2'-oxidoreductase (EC 1.17.4.1), no gene assigned. Evidence and GPR from Uniprot or BRENDA
- H2O, water + Cytidine 5-monophosphate -> Orthophosphate + Cytidine in the chloroplast. cytidine-5'-monophosphate phosphohydrolase (EC 3.1.3.5, 3.1.3.91), encoded by GRMZM2G044819_T01.CDS or GRMZM2G044819_T02.CDS or GRMZM2G044819_T03.CDS. Evidence and GPR from Uniprot or BRENDA
- Adenosine 5-triphosphate + Cytidine -> Adenosine 5-diphosphate + Cytidine 5-monophosphate + H+, proton in the chloroplast. ATP:cytidine 5'-phosphotransferase (EC 2.7.1.213, 2.7.1.48), encoded by UKL2 [At3g27190] or UK/UPRT1 [At5g40870]. Imported from aragem model, gpr from Uniprot
- H2O, water + H+, proton + dUTP -> Diphosphate, Pyrophosphate + dUMP in the chloroplast. dUTP nucleotidohydrolase (EC 3.6.1.23), encoded by unknown gene. Evidence and GPR from Uniprot or BRENDA
- H2O, water + H+, proton + Cytidine -> Ammonia + Uridine in the chloroplast. cytidine aminohydrolase (EC 3.5.4.5), encoded by Potri.006G150600 or Potri.018G066400. Evidence and GPR from Uniprot or BRENDA
- Adenosine 5-triphosphate + Uridine -> Adenosine 5-diphosphate + H+, proton + Uridine 5-phosphate in the chloroplast. ATP:uridine 5'-phosphotransferase (EC 2.7.1.213, 2.7.1.48), encoded by UKL2 [At3g27190] or UK/UPRT1 [At5g40870]. Imported from aragem model, gpr from Uniprot
- Formate + Uridine triphosphate + H+, proton -> H2O, water + CO2, carbon dioxide + dUTP in the chloroplast. UTP:formate 2'-oxidoreductase (EC 1.1.98.6), no gene assigned. Evidence and GPR from Uniprot or BRENDA
- H2O, water + Uridine 5-phosphate -> Orthophosphate + Uridine in the chloroplast. uridine 5'-monophosphate phosphohydrolase (EC 3.1.3.5), encoded by GRMZM2G044819_T01.CDS or GRMZM2G044819_T02.CDS or GRMZM2G044819_T03.CDS. Evidence and GPR from Uniprot or BRENDA
- Guanosine triphosphate + Uridine -> Guanosine diphosphate + H+, proton + Uridine 5-phosphate in the chloroplast. GTP:uridine 5'-phosphotransferase (EC 2.7.1.48), encoded by UKL2 [At3g27190] or UK/UPRT1 [At5g40870]. Imported from aragem model, gpr from Uniprot
- Adenosine 5-triphosphate + H+, proton + Guanosine -> Adenosine 5-diphosphate + GMP in the chloroplast. ATP:guanosine 5'-phosphotransferase (EC 2.7.1.73), no gene assigned. Evidence and GPR from Uniprot or BRENDA
- H2O, water + GMP -> Orthophosphate + 2 H+, proton + Guanosine in the chloroplast. guanosine 5'-monophosphate phosphohydrolase (EC 3.1.3.5), encoded by GRMZM2G044819_T01.CDS or GRMZM2G044819_T02.CDS or GRMZM2G044819_T03.CDS. Evidence and GPR from Uniprot or BRENDA
- H2O, water + H+, proton + Deoxycytidine -> Ammonia + Deoxyuridine in the chloroplast. deoxycytidine aminohydrolase (EC 3.5.4.5), encoded by Potri.006G150600 or Potri.018G066400. Evidence and GPR from Uniprot or BRENDA
- H2O, water + H+, proton + dCMP -> Ammonia + dUMP in the chloroplast. dCMP aminohydrolase (EC 3.5.4.12), encoded by Potri.012G097800 or Potri.015G096400. Evidence and GPR from Uniprot or BRENDA
- H2O, water + dCTP -> Ammonia + 3 H+, proton + dUTP in the chloroplast. dCTP aminohydrolase (EC 3.5.4.13), no gene assigned. Evidence and GPR from Uniprot or BRENDA
- Guanosine triphosphate + Cytidine -> Guanosine diphosphate + Cytidine 5-monophosphate + H+, proton in the chloroplast. GTP:cytidine 5'-phosphotransferase (EC 2.7.1.48), encoded by UKL2 [At3g27190] or UK/UPRT1 [At5g40870]. Imported from aragem model, gpr from Uniprot
- Adenosine 5-triphosphate + Ammonia + Xanthosine 5'-phosphate -> Diphosphate, Pyrophosphate + Adenosine 5-monophosphate + 2 H+, proton + GMP in the chloroplast. xanthosine-5'-phosphate:ammonia ligase (AMP-forming) (EC 6.3.5.2), no gene assigned. Evidence and GPR from Uniprot or BRENDA
- Uridine diphosphate + Thioredoxin -> H2O, water + dUDP + Thioredoxin disulfide in the chloroplast. 2'-deoxyuridine 5'-diphosphate:oxidized-thioredoxin 2'-oxidoreductase (EC 1.17.4.1), no gene assigned. Evidence and GPR from Uniprot or BRENDA

Genes: KI387_002584, AT3G18680, APT1, OtCpg00250, UKL2, UK/UPRT1, NDPK3, NDPK2, AT4G23900, AT3G06200, A0A699GDF5, UPP, GRMZM2G044819_T01.CDS, GRMZM2G044819_T02.CDS, GRMZM2G044819_T03.CDS, GRMZM2G144245_T01.CDS, GRMZM2G051842_T01.CDS, GRMZM2G171400_T01.CDS, GRMZM2G473104_T01.CDS, GRMZM2G072091_T01.CDS, GRMZM2G121128_T01.CDS, GRMZM2G051842_T02.CDS, GRMZM2G035042_T01.CDS, GRMZM2G029573_T02.CDS, GRMZM2G029573_T03.CDS, GRMZM2G029573_T04.CDS, GRMZM2G147450_T03.CDS, GRMZM2G147450_T01.CDS, GRMZM2G147450_T02.CDS, GRMZM2G029573_T01.CDS, GRMZM2G003109_T01.CDS, GRMZM2G161337_T02.CDS, GRMZM2G161337_T01.CDS, GRMZM2G161337_T03.CDS, AC206201.3_FGT004.CDS, Potri.006G150600, Potri.018G066400, Potri.006G102000, Potri.016G119300, Potri.010G034800, Potri.012G097800, Potri.015G096400